One subsystem of S41_minglc_871_04-11-2021 (andreas-wagner-uzh/community-assembly-2022), a genome-scale metabolic model of an organism or community that the file does not name: 4 reactions.
The model file names no subsystems; reactions are grouped by the subsystem or pathway that their identifiers have in BiGG, VMH, KEGG or MetaCyc, so a group may be only a fragment of its pathway.

- H2O + NADP + Saccharopine ⇌ NADPH + L-Glutamate + H+ + Allysine in the cytosol. N6-(L-1,3-Dicarboxypropyl)-L-lysine:NADP+ oxidoreductase, no gene assigned.
- L-Glutamate + L-2-Acetamido-6-oxopimelate → 2-Oxoglutarate + N-acetyl-LL-2,6-diaminopimelate in the cytosol. Acetyl-L,L-diaminopimelate aminotransferase, no gene assigned.
- 2-Oxoglutarate + 26dap-LL ⇌ H2O + L-Glutamate + thdp in the cytosol. LL-2,6-diaminoheptanedioate:2-oxoglutarate aminotransferase, no gene assigned.
- NAD + thdp ⇌ NADH + H+ + 23dhdp in the cytosol. 2,3,4,5-Tetrahydrodipicolinate:NAD+ oxidoreductase, no gene assigned.

Subsystem: Lysine biosynthesis